One subsystem of bg11-EX_photon_e:95.61-ethylene_28Context_Model (extrevaro/e-merlin), a genome-scale metabolic model of an organism or community that the file does not name: 25 reactions and 7 genes.
The model file names no subsystems; reactions are grouped by the subsystem or pathway that their identifiers have in BiGG, VMH, KEGG or MetaCyc, so a group may be only a fragment of its pathway.

- H+ + NADH + Dihydroxyacetone phosphate <-> NAD+ + Glycerol 3-phosphate in the cytosol. Glycerol 3 phosphate dehydrogenase  NAD (EC 1.1.1.8, 1.1.1.94), encoded by SGL_RS04330.
- Palmitoyl-ACP (n-C16:0ACP) + Glycerol 3-phosphate -> Acyl carrier protein + 1-hexadecanoyl-sn-glycerol 3-phosphate in the cytosol. Glycerol-3-phosphate acyltransferase (C16:0) (EC 2.3.1.15), encoded by SGL_RS04070 or SGL_RS09225.
- Palmitoyl-ACP (n-C16:0ACP) + 1-hexadecanoyl-sn-glycerol 3-phosphate -> Acyl carrier protein + 1,2-dihexadecanoyl-sn-glycerol 3-phosphate in the cytosol. 1-hexadecanoyl-sn-glycerol 3-phosphate O-acyltransferase (n-C16:0) (EC 2.3.1.51), encoded by SGL_RS12400.
- H+ + 1,2-dihexadecanoyl-sn-glycerol 3-phosphate + CTP C9H12N3O14P3 -> Diphosphate + CDP-1,2-dihexadecanoylglycerol in the cytosol. CDP-diacylglycerol synthetase (n-C16:0) (EC 2.7.7.41), encoded by SGL_RS07110.
- CDP-1,2-dihexadecanoylglycerol + Glycerol 3-phosphate -> H+ + CMP C9H12N3O8P + Phosphatidylglycerophosphate (dihexadecanoyl, n-C16:0) in the cytosol. Phosphatidylglycerol synthase (n-C16:0) (EC 2.7.8.5), encoded by SGL_RS11680.
- H2O + Phosphatidylglycerophosphate (dihexadecanoyl, n-C16:0) -> Phosphate + Phosphatidylglycerol (dihexadecanoyl, n-C16:0) in the cytosol. Phosphatidylglycerol phosphate phosphatase (n-C16:0) (EC 3.1.3.27), no gene assigned.
- H2O + 1,2-dihexadecanoyl-sn-glycerol 3-phosphate -> Phosphate + 1,2-Diacyl-sn-glycerol (dihexadecanoyl, n-C16:0) in the cytosol. Phosphatidate phosphatase (n-C16:0) (EC 3.1.3.4), encoded by SGL_RS14980.
- Cis-hexadec-9-enoyl-[acyl-carrier protein] (n-C16:1) + Glycerol 3-phosphate -> Acyl carrier protein + 1-hexadec-9-enoyl-sn-glycerol 3-phosphate in the cytosol. Glycerol-3-phosphate acyltransferase (C16:1) (EC 2.3.1.15), encoded by SGL_RS04070 or SGL_RS09225.
- Cis-hexadec-9-enoyl-[acyl-carrier protein] (n-C16:1) + 1-hexadec-9-enoyl-sn-glycerol 3-phosphate -> Acyl carrier protein + 1,2-dihexadec-9-enoyl-sn-glycerol 3-phosphate in the cytosol. 1-hexadec-7-enoyl-sn-glycerol 3-phosphate O-acyltransferase (n-C16:1) (EC 2.3.1.51), encoded by SGL_RS12400.
- H+ + 1,2-dihexadec-9-enoyl-sn-glycerol 3-phosphate + CTP C9H12N3O14P3 -> Diphosphate + CDP-1,2-dihexadec-9-enoylglycerol in the cytosol. CDP-diacylglycerol synthetase (n-C16:1) (EC 2.7.7.41), encoded by SGL_RS07110.
- CDP-1,2-dihexadec-9-enoylglycerol + Glycerol 3-phosphate -> H+ + CMP C9H12N3O8P + Phosphatidylglycerophosphate (dihexadec-9-enoyl, n-C16:1) in the cytosol. Phosphatidylglycerol synthase (n-C16:1) (EC 2.7.8.5), encoded by SGL_RS11680.
- H2O + Phosphatidylglycerophosphate (dihexadec-9-enoyl, n-C16:1) -> Phosphate + Phosphatidylglycerol (dihexadec-9-enoyl, n-C16:1) in the cytosol. Phosphatidylglycerol phosphate phosphatase (n-C16:1) (EC 3.1.3.27), no gene assigned.
- H2O + 1,2-dihexadec-9-enoyl-sn-glycerol 3-phosphate -> Phosphate + 1,2-Diacyl-sn-glycerol (dihexadec-9-enoyl, n-C16:1) in the cytosol. Phosphatidate phosphatase (n-C16:1), encoded by SGL_RS14980.
- Octadecanoyl-ACP (n-C18:0ACP) + Glycerol 3-phosphate -> Acyl carrier protein + 1-octadecanoyl-sn-glycerol 3-phosphate in the cytosol. Glycerol-3-phosphate acyltransferase (C18:0) (EC 2.3.1.15), encoded by SGL_RS04070 or SGL_RS09225.
- 1-octadecanoyl-sn-glycerol 3-phosphate + Octadecanoyl-ACP (n-C18:0ACP) -> Acyl carrier protein + 1,2-dioctadecanoyl-sn-glycerol 3-phosphate in the cytosol. 1-octadecanoyl-sn-glycerol 3-phosphate O-acyltransferase (n-C18:0) (EC 2.3.1.51), encoded by SGL_RS12400.
- H+ + 1,2-dioctadecanoyl-sn-glycerol 3-phosphate + CTP C9H12N3O14P3 -> Diphosphate + CDP-1,2-dioctadecanoylglycerol in the cytosol. CDP-diacylglycerol synthetase (n-C18:0) (EC 2.7.7.41), encoded by SGL_RS07110.
- CDP-1,2-dioctadecanoylglycerol + Glycerol 3-phosphate -> H+ + CMP C9H12N3O8P + Phosphatidylglycerophosphate (dioctadecanoyl, n-C18:0) in the cytosol. Phosphatidylglycerol synthase (n-C18:0) (EC 2.7.8.5), encoded by SGL_RS11680.
- H2O + Phosphatidylglycerophosphate (dioctadecanoyl, n-C18:0) -> Phosphate + Phosphatidylglycerol (dioctadecanoyl, n-C18:0) in the cytosol. Phosphatidylglycerol phosphate phosphatase (n-C18:0) (EC 3.1.3.27), no gene assigned.
- H2O + 1,2-dioctadecanoyl-sn-glycerol 3-phosphate -> Phosphate + 1,2-Diacyl-sn-glycerol (dioctadecanoyl, n-C18:0) in the cytosol. Phosphatidate phosphatase (n-C18:0), encoded by SGL_RS14980.
- Cis-octadec-11-enoyl-[acyl-carrier protein] (n-C18:1) + Glycerol 3-phosphate -> Acyl carrier protein + 1-octadec-11-enoyl-sn-glycerol 3-phosphate in the cytosol. Glycerol-3-phosphate acyltransferase (C18:1) (EC 2.3.1.15), encoded by SGL_RS04070 or SGL_RS09225.
- 1-octadec-11-enoyl-sn-glycerol 3-phosphate + Cis-octadec-11-enoyl-[acyl-carrier protein] (n-C18:1) -> Acyl carrier protein + 1,2-dioctadec-11-enoyl-sn-glycerol 3-phosphate in the cytosol. 1-octadec-7-enoyl-sn-glycerol 3-phosphate O-acyltransferase (n-C18:1) (EC 2.3.1.51), encoded by SGL_RS12400.
- H+ + 1,2-dioctadec-11-enoyl-sn-glycerol 3-phosphate + CTP C9H12N3O14P3 -> Diphosphate + CDP-1,2-dioctadec-11-enoylglycerol in the cytosol. CDP-diacylglycerol synthetase (n-C18:1) (EC 2.7.7.41), encoded by SGL_RS07110.
- CDP-1,2-dioctadec-11-enoylglycerol + Glycerol 3-phosphate -> H+ + CMP C9H12N3O8P + Phosphatidylglycerophosphate (dioctadec-11-enoyl, n-C18:1) in the cytosol. Phosphatidylglycerol synthase (n-C18:1) (EC 2.7.8.5), encoded by SGL_RS11680.
- H2O + Phosphatidylglycerophosphate (dioctadec-11-enoyl, n-C18:1) -> Phosphate + Phosphatidylglycerol (dioctadec-11-enoyl, n-C18:1) in the cytosol. Phosphatidylglycerol phosphate phosphatase (n-C18:1) (EC 3.1.3.27), no gene assigned.
- H2O + 1,2-dioctadec-11-enoyl-sn-glycerol 3-phosphate -> Phosphate + 1,2-Diacyl-sn-glycerol (dioctadec-11-enoyl, n-C18:1) in the cytosol. Phosphatidate phosphatase (n-C18:1), encoded by SGL_RS14980.

Subsystem: Glycerophospholipid metabolism